A KEGG organism pathway
Organism: Sinorhizobium sp. RAC02 (Prokaryotes > Bacteria > Alphaproteobacteria > Sinorhizobium)
Genes are placed on KEGG's reference pathway by orthology. The organism may not use every step.

[Reactions]
  Geranylgeranyl diphosphate => Prephytoene diphosphate. 2 Geranylgeranyl diphosphate <=> Diphosphate + Prephytoene diphosphate (R02065, EC 2.5.1.32). Catalysed by 15-cis-phytoene synthase: BSY16_1032.
  Prephytoene diphosphate => 15-cis-Phytoene. Prephytoene diphosphate <=> Diphosphate + 15-cis-Phytoene (R04218, EC 2.5.1.32). Catalysed by 15-cis-phytoene synthase: BSY16_1032.
  Prephytoene diphosphate => 15-cis-Phytoene. Prephytoene diphosphate <=> all-trans-Phytoene + Diphosphate (R07270, EC 2.5.1.32). Catalysed by 15-cis-phytoene synthase: BSY16_1032.

Name of this pathway: Carotenoid biosynthesis - Sinorhizobium sp. RAC02
KEGG pathway six00906
Class: Metabolism > Metabolism of terpenoids and polyketides
